YT_bin_37_pep (JianfengLiu1/Biohydrogen_GEMs_iMeta): Nucleotide Metabolism
Organism: an organism or community that the file does not name
31 reactions and 5 genes.
The model file names no subsystems; reactions are grouped by the subsystem or pathway that their identifiers have in BiGG, VMH, KEGG or MetaCyc, so a group may be only a fragment of its pathway.

1. Adenylate kinase (Inorganic triphosphate), EC 2.7.4.3
   AMP + Inorganic triphosphate <-> ADP + Diphosphate  (cytosol)
   Genes: YT_bin_37_GM001396

2. Adenylate kinase (Inorganic triphosphate)
   AMP + Inorganic triphosphate <-> ADP + Diphosphate  (cytosol)
   Genes: YT_bin_37_GM001396

3. ADPribose diphosphatase
   ADPribose + H2O -> AMP + Alpha-D-Ribose 5-phosphate + 2 H+  (cytosol)
   Genes: YT_bin_37_GM000449

4. DTTP cytidine 5'-phosphotransferase
   Cytidine + DTTP <-> CMP + DTDP + H+  (cytosol)
   Genes: YT_bin_37_GM000405

5. NAD kinase dTTP
   DTTP + Nicotinamide adenine dinucleotide <-> DTDP + Nicotinamide adenine dinucleotide phosphate + H+  (cytosol)

6. CTP synthase  NH3, EC 6.3.4.2
   ATP + Ammonium + UTP -> ADP + CTP + 2 H+ + Phosphate  (cytosol)
   Genes: YT_bin_37_GM000260

7. Cytidine kinase (ATP)
   ATP + Cytidine -> ADP + CMP + H+  (cytosol)
   Genes: YT_bin_37_GM000405

8. Cytidine kinase (GTP)
   Cytidine + GTP -> CMP + GDP + H+  (cytosol)
   Genes: YT_bin_37_GM000405

9. Cytidylate kinase (dCMP,dGTP)
   Cytidine + DGTP <-> CMP + DGDP + H+  (cytosol)
   Genes: YT_bin_37_GM000405

10. DATP cytidine 5'-phosphotransferase
   Cytidine + DATP -> CMP + DADP + H+  (cytosol)
   Genes: YT_bin_37_GM000405

11. DATP uridine 5'-phosphotransferase
   DATP + Uridine -> DADP + UMP + H+  (cytosol)
   Genes: YT_bin_37_GM000405

12. DCTP cytidine 5'-phosphotransferase
   Cytidine + DCTP -> CMP + DCDP + H+  (cytosol)
   Genes: YT_bin_37_GM000405

13. DGTP uridine 5'-phosphotransferase
   DGTP + Uridine -> DGDP + UMP + H+  (cytosol)
   Genes: YT_bin_37_GM000405

14. Dihydoorotic acid dehydrogenase NAD
   (S)-Dihydroorotate + Nicotinamide adenine dinucleotide -> H+ + Nicotinamide adenine dinucleotide - reduced + Orotate  (cytosol)

15. DTTP uridine 5'-phosphotransferase
   DTTP + Uridine -> DTDP + UMP + H+  (cytosol)
   Genes: YT_bin_37_GM000405

16. DUTP cytidine 5'-phosphotransferase
   Cytidine + DUTP -> CMP + DUDP + H+  (cytosol)
   Genes: YT_bin_37_GM000405

17. Deoxyuridine phosphorylase
   Deoxyuridine + Phosphate <-> 2-Deoxy-D-ribose 1-phosphate + Uracil  (cytosol)
   Genes: YT_bin_37_GM001436

18. Purine-nucleoside phosphorylase (Deoxyadenosine)
   Deoxyadenosine + Phosphate <-> 2-Deoxy-D-ribose 1-phosphate + Adenine  (cytosol)
   Genes: YT_bin_37_GM001436

19. Purine-nucleoside phosphorylase (Deoxyguanosine)
   Deoxyguanosine + Phosphate <-> 2-Deoxy-D-ribose 1-phosphate + Guanine  (cytosol)
   Genes: YT_bin_37_GM001436

20. Purine-nucleoside phosphorylase (Deoxyinosine)
   Deoxyinosine + Phosphate <-> 2-Deoxy-D-ribose 1-phosphate + Hypoxanthine  (cytosol)
   Genes: YT_bin_37_GM001436

21. Purine-nucleoside phosphorylase (Inosine)
   Inosine + Phosphate <-> Hypoxanthine + Alpha-D-Ribose 1-phosphate  (cytosol)
   Genes: YT_bin_37_GM001436

22. Purine-nucleoside phosphorylase (Adenosine)
   Adenosine + Phosphate <-> Adenine + Alpha-D-Ribose 1-phosphate  (cytosol)
   Genes: YT_bin_37_GM001436

23. Purine-nucleoside phosphorylase (Xanthosine)
   Phosphate + Xanthosine <-> Alpha-D-Ribose 1-phosphate + Xanthine  (cytosol)
   Genes: YT_bin_37_GM001436

24. DUTP uridine 5'-phosphotransferase
   DUTP + Uridine -> DUDP + UMP + H+  (cytosol)
   Genes: YT_bin_37_GM000405

25. Purine-nucleoside phosphorylase (Guanosine)
   Guanosine + Phosphate -> Guanine + Alpha-D-Ribose 1-phosphate  (cytosol)
   Genes: YT_bin_37_GM001436

26. UTP cytidine 5'-phosphotransferase
   Cytidine + UTP -> CMP + UDP + H+  (cytosol)
   Genes: YT_bin_37_GM000405

27. DCTP uridine 5'-phosphotransferase
   DCTP + Uridine -> DCDP + UMP + H+  (cytosol)
   Genes: YT_bin_37_GM000405

28. UTP uridine 5'-phosphotransferase
   Uridine + UTP -> UDP + UMP + H+  (cytosol)
   Genes: YT_bin_37_GM000405

29. Uridine kinase (ATP:Uridine)
   ATP + Uridine -> ADP + UMP + H+  (cytosol)
   Genes: YT_bin_37_GM000405

30. Uridine kinase (GTP:Uridine)
   GTP + Uridine -> GDP + UMP + H+  (cytosol)
   Genes: YT_bin_37_GM000405

31. Uridine kinase (ITP:Uridine)
   ITP + Uridine -> IDP + UMP + H+  (cytosol)
   Genes: YT_bin_37_GM000405

Genes: YT_bin_37_GM001396, YT_bin_37_GM000449, YT_bin_37_GM000405, YT_bin_37_GM000260, YT_bin_37_GM001436